Cardiolipin Biosynthesis CL(12:0/16:1(9Z)/18:1(11Z)/18:1(9Z)) (SMP0006661, PW007459)

Organism: Saccharomyces cerevisiae
Category: Metabolite Pathway / Metabolic

Summary:
The biosynthesis of cardiolipin (CL) begins in the endoplasmic reticulum. Glycerone phosphate interacts with an NADPH resulting in the release of NADP and glycerol 3-phosphate. Glycerol 3-phosphate reacts with glycerol-3-phosphate O-acyltransferase resulting in the release of 1-acyl-sn-glycerol 3-phosphate (lysophosphatidic acid or LysoPA). The resulting compound reacts with an acyl-CoA via lysophosphatidate acyltransferase, resulting in the release of a phosphatidic acid (PA or 1,2-diacyl-sn-glycerol 3-phosphate). Phosphatidic acid is transported to the mitochondrial outer membrane. Once in, it gets transported into the mitochondrial inner membrane. The phosphatidic acid reacts with cytidine triphosphate through a phosphatidate cytidyltransferase resulting in the release of a CDP-diacylglycerol (CDP-DG). The resulting compound reacts with a glycerol 3-phosphate through a CDP-diacylglycerol-glycerol-3-phosphate 3-phosphatidyltransferase resulting in the release of cytidine monophosphate and phosphatidylglycerophosphate (PGP). PGP reacts with phosphatidylglycerophosphatase GEP4 resulting in the release of phosphatidylglycerol (PG). PG reacts with a CDP-DG through a cardiolipin synthase resulting in the release of CL and cytidine monophosphate. Cardiolipin remodelling begins with the removal of an acyl chain to form 1-monolysocardiolipin (1-MLCL) via the lipase Cld1p. This is followed by the enzyme Taz1p transferring an acyl chain from a phospholipid (e.g. phosphatidylcholine) to reform cardiolipin.

Reactions:
1. Hydrogen Ion + Glycerone phosphate + NADPH => NADP + Glycerol 3-phosphate
2. (2E)-Hexadecenoyl-CoA + Glycerol 3-phosphate => Coenzyme A + 1-palmitoylglycerol 3-phosphate; catalysed by Glycerol-3-phosphate O-acyltransferase (GPT2, SCT1)
3. Palmityl-CoA + 1-palmitoylglycerol 3-phosphate => Coenzyme A + PA(12:0/16:1(9Z)); catalysed by oleoyl-CoA: lysophosphatidate acyltransferase (LOA1, ALE1, TGL4, SLC1, TGL5)
4. Transport: PA(12:0/16:1(9Z)) [Endoplasmic Reticulum] => PA(12:0/16:1(9Z)) [Mitochondrial Outer Membrane]; transporter: ERMES COMPLEX (MMM1, MDM12, MDM10, MDM34)
5. Transport: PA(12:0/16:1(9Z)) [Mitochondrial Outer Membrane] => PA(12:0/16:1(9Z)) [Inner Membrane]; transporter: Ups1/Mdm35p heterodimer (UPS1, MDM35)
6. PA(12:0/16:1(9Z)) + Cytidine triphosphate + Hydrogen Ion => CDP-DG(12:0/16:1(9Z)) + Pyrophosphate; catalysed by Phosphatidate cytidylyltransferase (CDS1, TAM41); EC 2.7.7.41
7. CDP-DG(12:0/16:1(9Z)) + Glycerol 3-phosphate => Cytidine monophosphate + PGP(16:0/16:0) + Hydrogen Ion; catalysed by CDP-diacylglycerol--glycerol-3-phosphate 3-phosphatidyltransferase (PGS1); EC 2.7.8.5
8. Water + PGP(16:0/16:0) => PG(16:0/16:0) + Phosphate; catalysed by Phosphatidylglycerophosphatase GEP4, mitochondrial (GEP4); EC 3.1.3.27
9. PG(16:0/16:0) + CDP-DG(18:1(11Z)/18:1(9Z)) => Cytidine monophosphate + Hydrogen Ion + CL(12:0/16:1(9Z)/18:1(11Z)/18:1(9Z)); catalysed by Cardiolipin synthase (CMP-forming) (CRD1); EC 2.7.8.41
10. CL(12:0/16:1(9Z)/18:1(11Z)/18:1(9Z)) => CL(12:0/16:1(9Z)/18:1(11Z)/18:1(9Z)) (the change is not specified)
11. CL(12:0/16:1(9Z)/18:1(11Z)/18:1(9Z)) => 1-MLCL(0:0/16:0/16:0/16:0); catalysed by lipase Cldp1 (CENPK1137D_3078)
12. 1-MLCL(0:0/16:0/16:0/16:0) => 2-MLCL(16:0/16:0/16:0/0:0)
13. 2-MLCL(16:0/16:0/16:0/0:0) => 2-MLCL(16:0/16:0/16:0/0:0) (the change is not specified)
14. 2-MLCL(16:0/16:0/16:0/0:0) => CL(12:0/16:1(9Z)/18:1(11Z)/18:1(9Z)); catalysed by transacylase Taz1p (CENPK1137D_1833)

Proteins:
Glycerol-3-phosphate O-acyltransferase 2 (GPT2, P36148); Glycerol-3-phosphate O-acyltransferase 1 (SCT1, P32784); acyl-CoA:lyso-phospholipid acyltransferase (ALE1, Q08548); Probable 1-acyl-sn-glycerol-3-phosphate acyltransferase (SLC1, P33333); Lipase 4 (TGL4, P36165); Lysophosphatidic acid:oleoyl-CoA acyltransferase 1 (LOA1, Q06508); Lipase 5 (TGL5, Q12043); CDP-diacylglycerol--glycerol-3-phosphate 3-phosphatidyltransferase (PGS1, P25578); Phosphatidate cytidylyltransferase, mitochondrial (TAM41, P53230); Phosphatidylglycerophosphatase GEP4, mitochondrial (GEP4, P38812); Protein UPS1, mitochondrial (UPS1, Q05776); Mitochondrial distribution and morphology protein 34 (MDM34, P53083); Phosphatidate cytidylyltransferase (CDS1, P38221); Mitochondrial distribution and morphology protein 35 (MDM35, O60200); Maintenance of mitochondrial morphology protein 1 (MMM1, P41800); Mitochondrial distribution and morphology protein 10 (MDM10, P18409); Mitochondrial distribution and morphology protein 12 (MDM12, Q92328); Cardiolipin synthase (CMP-forming) (CRD1, Q07560); lipase Cldp1 (CENPK1137D_3078, N1P9W4); transacylase Taz1p (CENPK1137D_1833, N1NWI7)

Metabolites:
(2E)-Hexadecenoyl-CoA; 1-MLCL(0:0/16:0/16:0/16:0); 1-palmitoylglycerol 3-phosphate; 2-MLCL(16:0/16:0/16:0/0:0); CDP-DG(12:0/16:1(9Z)); CDP-DG(18:1(11Z)/18:1(9Z)); CL(12:0/16:1(9Z)/18:1(11Z)/18:1(9Z)); Coenzyme A; Cytidine monophosphate; Cytidine triphosphate; Glycerol 3-phosphate; Glycerone phosphate; Hydrogen Ion; NADP; NADPH; PA(12:0/16:1(9Z)); PG(16:0/16:0); PGP(16:0/16:0); Palmityl-CoA; Phosphate; Pyrophosphate; Water

References:
PMID 8196651, PMID 7961476, PMID 15210723, PMID 7476212, PMID 8789261, PMID 9169874, PMID 11544256, PMID 8196765, PMID 24374639, PMID 7608137, PMID 1332308, PMID 8972579, PMID 8203164